A KEGG organism pathway
Organism: Capnocytophaga sp. oral taxon 323 (Prokaryotes > Bacteria > Bacteroidota > Capnocytophaga)
Derived from the reference map by orthology, which does not show that the pathway is active here.

Genes
* AM608_05540: glycerophosphotransferase [K02851; EC 2.7.8.33, 2.7.8.35]
* AM608_00925: alginate O-acetyltransferase [K19294]
* AM608_05405: alginate O-acetyltransferase [K19294]
* AM608_01595: serine acetyltransferase [K00640; EC 2.3.1.30]

Name of this pathway: Exopolysaccharide biosynthesis - Capnocytophaga sp. oral taxon 323
KEGG pathway col00543
Class: Metabolism > Glycan biosynthesis and metabolism
